Pathway: Bacterial chemotaxis - Cedecea neteri ND14a
KEGG pathway cen02030
Organism: Cedecea neteri ND14a (Prokaryotes > Bacteria > Enterobacteria > Cedecea)
Derived from the reference map by orthology, which does not show that the pathway is active here.
Class: Cellular Processes > Cell motility

Interactions and regulation (reference wiring, genes placed by orthology)
- LH86_18225 [cheA] activates LH86_18170 [cheY], LH86_18175 [cheB] and LH86_05095 [cheV] by phosphorylation.
- LH86_18175 [cheB] activates and inhibits LH86_13475 [mcp] group (LH86_13475 [mcp], LH86_04910 [mcp], LH86_01490 [mcp], LH86_08080 [mcp], LH86_21355 [mcp], LH86_17360 [mcp], LH86_18920 [mcp], LH86_16485 [tsr], LH86_07750 [tsr], LH86_02245 [tsr], LH86_07655 [tsr], LH86_18190 [tar], LH86_18855 [tar], LH86_15120 [trg], LH86_16675 [trg], LH86_18185 [tap]) and LH86_07940 [aer] by demethylation.
- LH86_07940 [aer] activates the complex of LH86_18220 [cheW] + LH86_18225 [cheA].
- LH86_13475 [mcp] group activates the complex of LH86_18220 [cheW] + LH86_18225 [cheA].
- LH86_18170 [cheY] acts indirectly on the complex of fliN + fliM + fliG.
- The complex of fliN + fliM + fliG acts indirectly on the complex of LH86_18235 [motA] + motB.
- LH86_18165 [cheZ] inhibits LH86_18170 [cheY] by dephosphorylation.
- fliN inhibits LH86_18170 [cheY] by dephosphorylation.
- Maltose activates malE.
- malE activates LH86_18190 [tar]/LH86_18855 [tar].
- LH86_18190 [tar]/LH86_18855 [tar] activates the complex of LH86_18220 [cheW] + LH86_18225 [cheA].
- D-Ribose activates LH86_05255 [rbsB]/LH86_06870 [rbsB]/LH86_16350 [rbsB].
- LH86_05255 [rbsB]/LH86_06870 [rbsB]/LH86_16350 [rbsB] activates LH86_15120 [trg]/LH86_16675 [trg].
- LH86_15120 [trg]/LH86_16675 [trg] activates the complex of LH86_18220 [cheW] + LH86_18225 [cheA].
- D-Galactose activates LH86_19750 [mglB].
- LH86_19750 [mglB] activates LH86_15120 [trg]/LH86_16675 [trg].
- Dipeptide activates LH86_16600 [dppA]/LH86_14510 [dppA]/LH86_04825 [dppA].
- LH86_16600 [dppA]/LH86_14510 [dppA]/LH86_04825 [dppA] activates LH86_18185 [tap].
- LH86_18185 [tap] activates the complex of LH86_18220 [cheW] + LH86_18225 [cheA].
- Serine activates LH86_16485 [tsr] group (LH86_16485 [tsr], LH86_07750 [tsr], LH86_02245 [tsr], LH86_07655 [tsr]).
- LH86_16485 [tsr] group activates the complex of LH86_18220 [cheW] + LH86_18225 [cheA].
- L-Aspartate activates LH86_18190 [tar]/LH86_18855 [tar].

Genes
- LH86_13475: chemotaxis protein [K03406]
- LH86_04910: chemotaxis protein [K03406]
- LH86_01490: chemotaxis protein [K03406]
- LH86_08080: chemotaxis protein [K03406]
- LH86_21355: chemotaxis protein [K03406]
- LH86_17360: chemotaxis protein [K03406]
- LH86_18920: chemotaxis protein [K03406]
- LH86_16485: chemotaxis protein [K05874]
- LH86_07750: chemotaxis protein [K05874]
- LH86_02245: chemotaxis protein [K05874]
- LH86_07655: chemotaxis protein [K05874]
- LH86_18190: chemotaxis protein [K05875]
- LH86_18855: chemotaxis protein [K05875]
- LH86_15120: chemotaxis protein [K05876]
- LH86_16675: Tar [K05876]
- LH86_18185: methyl-accepting protein IV [K05877]
- LH86_07940: aerotaxis receptor Aer [K03776]
- malE (LH86_06590): sugar ABC transporter substrate-binding protein [K10108]
- LH86_05255: D-ribose transporter subunit RbsB [K10439]
- LH86_06870: transcriptional regulator [K10439]
- LH86_16350: sugar ABC transporter substrate-binding protein [K10439]
- LH86_19750: sugar ABC transporter substrate-binding protein [K10540]
- LH86_16600: peptide ABC transporter substrate-binding protein [K12368]
- LH86_14510: peptide ABC transporter substrate-binding protein [K12368]
- LH86_04825: peptide ABC transporter substrate-binding protein [K12368]
- LH86_18225: chemotaxis protein CheA [K03407; EC 2.7.13.3]
- LH86_18220: chemotaxis protein CheW [K03408]
- LH86_18170: chemotaxis protein CheY [K03413]
- LH86_18165: chemotaxis protein CheZ [K03414]
- LH86_18175: chemotaxis protein [K03412; EC 3.1.1.61, 3.5.1.44]
- LH86_05095: chemotaxis protein CheV [K03415]
- fliG (LH86_18520): flagellar motor switch protein G [K02410]
- fliM (LH86_18550): flagellar motor switch protein FliM [K02416]
- fliN (LH86_18555): flagellar motor switch protein FliN [K02417]
- LH86_18235: flagellar motor protein MotA [K02556]
- motB (LH86_18230): flagellar motor protein MotB [K02557]
